Cardiolipin Biosynthesis CL(8:0/10:0/i-13:0/a-15:0) (SMP0306571)

Organism: Mus musculus
Category: Metabolite Pathway / Metabolic

Summary
Cardiolipin (CL) is an important component of the inner mitochondrial membrane where it constitutes about 20% of the total lipid composition. It is essential for the optimal function of numerous enzymes that are involved in mitochondrial energy metabolism (Wikipedia). Cardiolipin biosynthesis occurs mainly in the mitochondria, but there also exists an alternative synthesis route for CDP-diacylglycerol that takes place in the endoplasmic reticulum. This second route may supplement this pathway. All membrane-localized enzymes are coloured dark green in the image. First, dihydroxyacetone phosphate (or glycerone phosphate) from glycolysis is used by the cytosolic enzyme glycerol-3-phosphate dehydrogenase [NAD(+)] to synthesize sn-glycerol 3-phosphate. Second, the mitochondrial outer membrane enzyme glycerol-3-phosphate acyltransferase esterifies an acyl-group to the sn-1 position of sn-glycerol 3-phosphate to form 1-acyl-sn-glycerol 3-phosphate (lysophosphatidic acid or LPA). Third, the enzyme 1-acyl-sn-glycerol-3-phosphate acyltransferase converts LPA into phosphatidic acid (PA or 1,2-diacyl-sn-glycerol 3-phosphate) by esterifying an acyl-group to the sn-2 position of the glycerol backbone. PA is then transferred to the inner mitochondrial membrane to continue cardiolipin synthesis. Fourth, magnesium-dependent phosphatidate cytidylyltransferase catalyzes the conversion of PA into CDP-diacylglycerol. Fifth, CDP-diacylglycerol--glycerol-3-phosphate 3-phosphatidyltransferase synthesizes phosphatidylglycerophosphate (PGP). Sixth, phosphatidylglycerophosphatase and protein-tyrosine phosphatase dephosphorylates PGP to form phosphatidylglycerol (PG). Last, cardiolipin synthase catalyzes the synthesis of cardiolipin by transferring a phosphatidyl group from a second CDP-diacylglycerol to PG. It requires a divalent metal cation cofactor.

References
PMID 3027100, PMID 3755721, PMID 3015943, PMID 1721057, PMID 16682971, PMID 16141072